Vitamin B12 metabolism in Enterococcus faecalis 599951
Subsystem of AGORA2 Enterococcus faecalis 599951, a genome-scale metabolic model of Enterococcus faecalis 599951, version 2.01. It holds 11 reactions and 1 gene.

- ATP + Cobinamide + proton ⇌ Adenosyl cobinamide + triphosphate(5-) in the cytosol. Cobinamide adenyltransferase (EC 2.5.1.17), no gene assigned. MetaNetX MNXR81868.
- Adenosyl cobinamide + ATP → Adenosyl cobinamide phosphate + ADP + proton in the cytosol. Adenosyl cobinamide kinase (EC 2.7.1.156), no gene assigned. MetaNetX MNXR81559.
- Adenosyl cobinamide phosphate + GTP + proton → Adenosine-GDP-cobinamide + Diphosphate in the cytosol. Adenosyl cobinamide phosphate guanyltransferase (EC 2.7.1.156), no gene assigned. MetaNetX MNXR356.
- Adenosine-GDP-cobinamide + N1-(alpha-D-ribosyl)-5,6-dimethylbenzimidazole → Adenosylcobalamin + GMP + proton in the cytosol. Adenosylcobalamin 5-phosphate synthase (EC 3.1.3.73), no gene assigned. MetaNetX MNXR81563.
- 2 S-Adenosyl-L-methionine + Coproporphyrinogen III → 2 Carbon dioxide + 2 5-Deoxyadenosine + 2 L-methionine + Protoporphyrinogen IX in the cytosol. Oxygen Independent coproporphyrinogen-III oxidase (EC 1.3.99.22), no gene assigned. MetaNetX MNXR1273.
- 3 Fumarate + Protoporphyrinogen IX → Protoporphyrin + 3 Succinate in the cytosol. protoporphyrinogen oxidase (anaerobic) (EC 1.3.3.4), no gene assigned. MetaNetX MNXR69778.
- ATP + Cob(I)yrinate a,c diamide + proton → Adenosyl cobyrinate diamide + triphosphate(5-) in the cytosol. cob(I)yrinic acid a,c-diamide adenosyltransferase (EC 2.5.1.17), encoded by 1169281.3.2022_31.peg. MetaNetX MNXR82082.
- N1-(5-Phospho-alpha-D-ribosyl)-5,6-dimethylbenzimidazole + Water → hydrogenphosphate + N1-(alpha-D-ribosyl)-5,6-dimethylbenzimidazole in the cytosol. alpha-ribazole 5-phosphate phosphatase (EC 3.1.3.-), no gene assigned. MetaNetX MNXR4671.
- 2 S-Adenosyl-L-methionine + Uroporphyrinogen III → 2 S-Adenosyl-L-homocysteine + dihydrosirohydrochlorin + proton in the cytosol. uroporphyrinogen methyltransferase (EC 2.1.1.107), no gene assigned. MetaNetX MNXR5286.
- dihydrosirohydrochlorin + Nicotinamide adenine dinucleotide → proton + Nicotinamide adenine dinucleotide - reduced + sirohydrochlorin in the cytosol. sirohydrochlorin dehydrogenase (NAD) (EC 1.3.1.76, 2.1.1.107), no gene assigned. MetaNetX MNXR69898.
- Fe2+ + sirohydrochlorin → 3 proton + Siroheme in the cytosol. sirohydrochlorin ferrochelatase (EC 2.1.1.107, 1.3.1.76, 4.99.1.4), no gene assigned. MetaNetX MNXR69900.